Pathway: Metabolic pathways - Shinella sp. HZN7 (part 3 of 9)
KEGG pathway shz01100
Organism: Shinella sp. HZN7 (Prokaryotes > Bacteria > Alphaproteobacteria > Shinella)
Genes are placed on KEGG's reference pathway by orthology. The organism may not use every step.

Leucine biosynthesis, 2-oxoisovalerate => 2-oxoisocaproate (module M00432, complete in this genome)
Step 2: alpha-Isopropylmalate => (2R,3S)-3-Isopropylmalate. alpha-Isopropylmalate <=> 2-Isopropylmaleate + H2O (R03968, EC 4.2.1.33). Catalysed by 3-isopropylmalate/(R)-2-methylmalate dehydratase large subunit: shn_18840; 3-isopropylmalate/(R)-2-methylmalate dehydratase small subunit: shn_19790. Then: (2R,3S)-3-Isopropylmalate <=> 2-Isopropylmaleate + H2O (R04001, EC 4.2.1.33). Catalysed by 3-isopropylmalate/(R)-2-methylmalate dehydratase large subunit: shn_18840; 3-isopropylmalate/(R)-2-methylmalate dehydratase small subunit: shn_19790.
Step 3: (2R,3S)-3-Isopropylmalate <=> 4-Methyl-2-oxopentanoate. (2R,3S)-3-Isopropylmalate + NAD+ <=> (2S)-2-Isopropyl-3-oxosuccinate + NADH + H+ (R04426, EC 1.1.1.85). Catalysed by 3-isopropylmalate dehydrogenase: shn_19800, shn_28345. Then: 4-Methyl-2-oxopentanoate + CO2 <=> (2S)-2-Isopropyl-3-oxosuccinate (R01652). Non-enzymatic.

Fatty acid biosynthesis, initiation (module M00082, complete in this genome)
Step 1: Acetyl-CoA <=> Malonyl-CoA. ATP + Acetyl-CoA + HCO3- <=> ADP + Orthophosphate + Malonyl-CoA (R00742, EC 6.4.1.2). Catalysed by acetyl-CoA carboxylase, biotin carboxylase subunit: shn_02540, shn_07305, shn_27780; acetyl-CoA carboxylase carboxyl transferase subunit alpha: shn_17615; acetyl-CoA carboxylase carboxyl transferase subunit beta: shn_20090; acetyl-CoA carboxylase biotin carboxyl carrier protein: shn_02535, shn_02545, shn_07310, shn_27775; acetyl-CoA/propionyl-CoA/long-chain acyl-CoA carboxylase, biotin carboxylase, biotin carboxyl carrier protein: shn_23760.
Step 2: Malonyl-CoA <=> Malonyl-[acyl-carrier protein]. Malonyl-CoA + Acyl-carrier protein <=> CoA + Malonyl-[acyl-carrier protein] (R01626, EC 2.3.1.39). Catalysed by [acyl-carrier-protein] S-malonyltransferase: shn_06320.
Step 3: From the substrate of step 1: Acetyl-CoA <=> Acetyl-[acyl-carrier protein]. Reaction R01624. No gene is listed for this step.
Step 4: Acetyl-[acyl-carrier protein] + Malonyl-[acyl-carrier protein] <=> Acetoacetyl-[acp]. Reaction R04355 (shn_01305, shn_06335, shn_10380, shn_10385), as in step 1 of module M00083.
  Alternative to steps 3-4: Acetyl-CoA + Malonyl-[acyl-carrier protein] <=> Acetoacetyl-[acp]. Acetyl-CoA + Malonyl-[acyl-carrier protein] <=> Acetoacetyl-[acp] + CoA + CO2 (R10707, EC 2.3.1.180). Catalysed by 3-oxoacyl-[acyl-carrier-protein] synthase III: shn_06680.

dTDP-L-Rha biosynthesis, Glc-1P => dTDP-L-Rha (module M00793, complete in this genome)
Step 1: D-Glucose 1-phosphate <=> dTDP-glucose. dTTP + D-Glucose 1-phosphate <=> Diphosphate + dTDP-glucose (R02328, EC 2.7.7.24). Catalysed by glucose-1-phosphate thymidylyltransferase: shn_34255.
Step 2: dTDP-glucose <=> dTDP-4-oxo-6-deoxy-D-glucose. dTDP-glucose <=> dTDP-4-oxo-6-deoxy-D-glucose + H2O (R06513, EC 4.2.1.46). Catalysed by dTDP-glucose 4,6-dehydratase: shn_03925, shn_34250.
Step 3: dTDP-4-oxo-6-deoxy-D-glucose <=> dTDP-4-dehydro-beta-L-rhamnose (R06514, EC 5.1.3.13). Catalysed by dTDP-4-dehydrorhamnose 3,5-epimerase: shn_27685, shn_34260.
Step 4: dTDP-4-dehydro-beta-L-rhamnose <=> dTDP-L-rhamnose. dTDP-L-rhamnose + NADP+ <=> dTDP-4-dehydro-beta-L-rhamnose + NADPH + H+ (R02777, EC 1.1.1.133). Catalysed by dTDP-4-dehydrorhamnose reductase: shn_34245.

Lipoic acid biosynthesis, plants and bacteria, octanoyl-ACP => dihydrolipoyl-E2/H (module M00881, complete in this genome)
Step 1: Octanoyl-[acp] <=> [Lipoyl-carrier protein E2]-N6-octanoyl-L-lysine. Octanoyl-[acp] + Lipoyl-carrier protein E2 <=> [Lipoyl-carrier protein E2]-N6-octanoyl-L-lysine + Acyl-carrier protein (R12427, EC 2.3.1.181). Catalysed by lipoyl(octanoyl) transferase: shn_08965.
Step 2: [Lipoyl-carrier protein E2]-N6-octanoyl-L-lysine <=> Enzyme N6-(dihydrolipoyl)lysine. [Lipoyl-carrier protein E2]-N6-octanoyl-L-lysine + [Fe-S] cluster scaffold protein carrying a [4Fe-4S]2+ cluster + 2 S-Adenosyl-L-methionine + 2 Reduced [2Fe-2S] ferredoxin + 8 H+ <=> Enzyme N6-(dihydrolipoyl)lysine + [Fe-S] cluster scaffold protein + 2 Hydrogen sulfide + 4 Fe2+ + 2 L-Methionine + 2 5'-Deoxyadenosine + 2 Oxidized [2Fe-2S] ferredoxin (R12423, EC 2.8.1.8). Catalysed by lipoyl synthase: shn_09730.
Step 3: From the substrate of step 1: Octanoyl-[acp] <=> [Glycine cleavage system H]-N6-octanoyl-L-lysine. Octanoyl-[acp] + Glycine cleavage system H <=> [Glycine cleavage system H]-N6-octanoyl-L-lysine + Acyl-carrier protein (R12428, EC 2.3.1.181). Catalysed by lipoyl(octanoyl) transferase: shn_08965.
Step 4: [Glycine cleavage system H]-N6-octanoyl-L-lysine <=> Dihydrolipoylprotein. [Glycine cleavage system H]-N6-octanoyl-L-lysine + [Fe-S] cluster scaffold protein carrying a [4Fe-4S]2+ cluster + 2 S-Adenosyl-L-methionine + 2 Reduced [2Fe-2S] ferredoxin + 8 H+ <=> Dihydrolipoylprotein + [Fe-S] cluster scaffold protein + 2 Hydrogen sulfide + 4 Fe2+ + 2 L-Methionine + 2 5'-Deoxyadenosine + 2 Oxidized [2Fe-2S] ferredoxin (R12424, EC 2.8.1.8). Catalysed by lipoyl synthase: shn_09730.

Guanine ribonucleotide degradation, GMP => Urate (module M00959, complete in this genome)
Step 1: GMP <=> Guanosine. GMP + H2O <=> Guanosine + Orthophosphate (R01227, EC 3.1.3.5). Catalysed by 5'/3'-nucleotidase: shn_07945; 5'-nucleotidase / UDP-sugar diphosphatase: shn_15300.
Step 2: Guanosine <=> Guanine. Guanosine + Orthophosphate <=> Guanine + alpha-D-Ribose 1-phosphate (R02147, EC 2.4.2.1). Catalysed by purine-nucleoside phosphorylase: shn_21030; purine-nucleoside/S-methyl-5'-thioadenosine phosphorylase / adenosine deaminase: shn_12870.
Step 3: Guanine <=> Xanthine. Guanine + H2O <=> Xanthine + Ammonia (R01676, EC 3.5.4.3). Catalysed by guanine deaminase: shn_02525, shn_13385, shn_20645.
Step 4: Xanthine <=> Urate. Reaction R02103 (shn_31295, shn_31300, shn_20615, shn_20620, shn_31305), as in step 7 of module M00958.

Ectoine degradation, ectoine => aspartate (module M00919, complete in this genome)
Step 1: Ectoine <=> N(alpha)-Acetyl-L-2,4-diaminobutyrate. Ectoine + H2O <=> N(alpha)-Acetyl-L-2,4-diaminobutyrate (R09800, EC 3.5.4.44). Catalysed by ectoine hydrolase: shn_23130, shn_29350.
Step 2: N(alpha)-Acetyl-L-2,4-diaminobutyrate <=> L-2,4-Diaminobutanoate. N(alpha)-Acetyl-L-2,4-diaminobutyrate + H2O <=> L-2,4-Diaminobutanoate + Acetate (R09801, EC 3.5.1.125). Catalysed by N2-acetyl-L-2,4-diaminobutanoate deacetylase: shn_23135.
Step 3: L-2,4-Diaminobutanoate <=> L-Aspartate 4-semialdehyde. L-Glutamate + L-Aspartate 4-semialdehyde <=> 2-Oxoglutarate + L-2,4-Diaminobutanoate (R06977, EC 2.6.1.76). Catalysed by L-2,4-diaminobutyrate transaminase: shn_23075.
Step 4: L-Aspartate 4-semialdehyde <=> L-Aspartate. L-Aspartate 4-semialdehyde + NAD+ + H2O <=> L-Aspartate + NADH + H+ (R09805, EC 1.2.1.-). Catalysed by aspartate-semialdehyde dehydrogenase: shn_23080.

Serine biosynthesis, glycerate-3P => serine (module M00020, complete in this genome)
Step 1: 3-Phospho-D-glycerate <=> 3-Phosphonooxypyruvate. 3-Phospho-D-glycerate + NAD+ <=> 3-Phosphonooxypyruvate + NADH + H+ (R01513, EC 1.1.1.95). Catalysed by D-3-phosphoglycerate dehydrogenase / 2-oxoglutarate reductase: shn_02910, shn_14960, shn_17480, shn_33735.
Step 2: 3-Phosphonooxypyruvate <=> O-Phospho-L-serine. O-Phospho-L-serine + 2-Oxoglutarate <=> 3-Phosphonooxypyruvate + L-Glutamate (R04173, EC 2.6.1.52). Catalysed by phosphoserine aminotransferase: shn_14965.
Step 3: O-Phospho-L-serine <=> L-Serine. O-Phospho-L-serine + H2O <=> L-Serine + Orthophosphate (R00582, EC 3.1.3.3). Catalysed by phosphoserine phosphatase: shn_11060.

Tyrosine biosynthesis, chorismate => arogenate => tyrosine (module M00040, complete in this genome)
Step 1: Chorismate <=> Prephenate (R01715, EC 5.4.99.5). Catalysed by chorismate mutase: shn_18800.
Step 2: Prephenate <=> L-Arogenate. Oxaloacetate + L-Arogenate <=> L-Aspartate + Prephenate (R01731, EC 2.6.1.57). Catalysed by aromatic-amino-acid transaminase: shn_21765.
Step 3: L-Arogenate <=> L-Tyrosine. L-Arogenate + NAD+ <=> L-Tyrosine + CO2 + NADH + H+ (R00732, EC 1.3.1.43). Catalysed by cyclohexadieny/prephenate dehydrogenase: shn_17700.

Proline biosynthesis, glutamate => proline (module M00015, complete in this genome)
Step 1: L-Glutamate <=> L-Glutamyl 5-phosphate. ATP + L-Glutamate <=> ADP + L-Glutamyl 5-phosphate (R00239, EC 2.7.2.11). Catalysed by glutamate 5-kinase: shn_19715.
Step 2: L-Glutamyl 5-phosphate <=> L-Glutamate 5-semialdehyde. L-Glutamate 5-semialdehyde + Orthophosphate + NADP+ <=> L-Glutamyl 5-phosphate + NADPH + H+ (R03313, EC 1.2.1.41). Catalysed by glutamate-5-semialdehyde dehydrogenase: shn_19720.
Step 3: L-Glutamate 5-semialdehyde <=> (S)-1-Pyrroline-5-carboxylate. L-Glutamate 5-semialdehyde <=> (S)-1-Pyrroline-5-carboxylate + H2O (R03314). Non-enzymatic.
Step 4: (S)-1-Pyrroline-5-carboxylate <=> L-Proline. L-Proline + NADP+ <=> (S)-1-Pyrroline-5-carboxylate + NADPH + H+ (R01251, EC 1.5.1.2). Catalysed by pyrroline-5-carboxylate reductase: shn_12845, shn_16945.

Propanoyl-CoA metabolism, propanoyl-CoA => succinyl-CoA (module M00741, complete in this genome)
Step 1: Propanoyl-CoA <=> (S)-Methylmalonyl-CoA. ATP + Propanoyl-CoA + HCO3- <=> ADP + Orthophosphate + (S)-Methylmalonyl-CoA (R01859, EC 6.4.1.3). Catalysed by propionyl-CoA carboxylase alpha subunit: shn_26790; propionyl-CoA carboxylase beta subunit: shn_26800; acetyl-CoA/propionyl-CoA/long-chain acyl-CoA carboxylase, biotin carboxylase, biotin carboxyl carrier protein: shn_23760.
Step 2: (S)-Methylmalonyl-CoA <=> (R)-Methylmalonyl-CoA. (R)-Methylmalonyl-CoA <=> (S)-Methylmalonyl-CoA (R02765, EC 5.1.99.1). Catalysed by methylmalonyl-CoA/ethylmalonyl-CoA epimerase: shn_26780.
Step 3: (R)-Methylmalonyl-CoA <=> Succinyl-CoA (R00833, EC 5.4.99.2). Catalysed by methylmalonyl-CoA mutase: shn_26785.

UDP-Glc biosynthesis, Glc => UDP-Glc (module M00549, complete in this genome)
Step 1: alpha-D-Glucose <=> alpha-D-Glucose 6-phosphate. ATP + alpha-D-Glucose <=> ADP + alpha-D-Glucose 6-phosphate (R01786, EC 2.7.1.2). Catalysed by glucokinase: shn_16650, shn_21180; glucokinase: shn_23795, shn_25295.
Step 2: alpha-D-Glucose 6-phosphate <=> D-Glucose 1-phosphate. D-Glucose 1-phosphate <=> alpha-D-Glucose 6-phosphate (R00959, EC 5.4.2.2). Catalysed by phosphoglucomutase: shn_15525.
Step 3: D-Glucose 1-phosphate <=> UDP-glucose. UTP + D-Glucose 1-phosphate <=> Diphosphate + UDP-glucose (R00289, EC 2.7.7.9). Catalysed by UTP--glucose-1-phosphate uridylyltransferase: shn_15340, shn_26705.

Betaine biosynthesis, choline => betaine (module M00555, complete in this genome)
Step 1: Choline <=> Betaine aldehyde. Choline + Acceptor <=> Betaine aldehyde + Reduced acceptor (R01025, EC 1.1.99.1). Catalysed by choline dehydrogenase: shn_04930, shn_16840, shn_25305.
Step 2: Betaine aldehyde <=> Betaine. Betaine aldehyde + NAD+ + H2O <=> Betaine + NADH + 2 H+ (R02565, EC 1.2.1.8). Catalysed by betaine-aldehyde dehydrogenase: shn_02820, shn_04935, shn_25370, shn_25765. Alternatively: Betaine aldehyde + NADP+ + H2O <=> Betaine + NADPH + 2 H+ (R02566, EC 1.2.1.8). Catalysed by betaine-aldehyde dehydrogenase: shn_02820, shn_04935, shn_25370, shn_25765.

Assimilatory nitrate reduction, nitrate => ammonia (module M00531, complete in this genome)
Step 1: Nitrate <=> Nitrite. Reaction R00798 (shn_26475, shn_28200, shn_28205), as in step 1 of module M00529.
Step 2: Nitrite <=> Ammonia. Ammonia + 3 NAD+ + 2 H2O <=> Nitrite + 3 NADH + 3 H+ (R00787, EC 1.7.1.4). Catalysed by nitrite reductase [NAD(P)H] small subunit: shn_26480; nitrite reductase [NAD(P)H] large subunit: shn_26485. Alternatively: Ammonia + 3 NADP+ + 2 H2O <=> Nitrite + 3 NADPH + 3 H+ (R00789, EC 1.7.1.4). Catalysed by nitrite reductase [NAD(P)H] small subunit: shn_26480; nitrite reductase [NAD(P)H] large subunit: shn_26485.

Phosphatidylcholine (PC) biosynthesis, PE => PC (module M00091, complete in this genome)
Step 1: Phosphatidylethanolamine <=> Phosphatidyl-N-methylethanolamine. S-Adenosyl-L-methionine + Phosphatidylethanolamine <=> S-Adenosyl-L-homocysteine + Phosphatidyl-N-methylethanolamine (R02056, EC 2.1.1.17). Catalysed by phosphatidylethanolamine/phosphatidyl-N-methylethanolamine N-methyltransferase: shn_22230.
Step 2: Phosphatidyl-N-methylethanolamine <=> Phosphatidyl-N-dimethylethanolamine. S-Adenosyl-L-methionine + Phosphatidyl-N-methylethanolamine <=> S-Adenosyl-L-homocysteine + Phosphatidyl-N-dimethylethanolamine (R03424, EC 2.1.1.71). Catalysed by phosphatidylethanolamine/phosphatidyl-N-methylethanolamine N-methyltransferase: shn_22230.
Step 3: Phosphatidyl-N-dimethylethanolamine <=> Phosphatidylcholine. S-Adenosyl-L-methionine + Phosphatidyl-N-dimethylethanolamine <=> S-Adenosyl-L-homocysteine + Phosphatidylcholine (R01320, EC 2.1.1.71). Catalysed by phosphatidylethanolamine/phosphatidyl-N-methylethanolamine N-methyltransferase: shn_22230.

Phosphatidylethanolamine (PE) biosynthesis, PA => PS => PE (module M00093, complete in this genome)
Step 1: Phosphatidate <=> CDP-diacylglycerol. CTP + Phosphatidate <=> Diphosphate + CDP-diacylglycerol (R01799, EC 2.7.7.41). Catalysed by phosphatidate cytidylyltransferase: shn_09355, shn_24075.
Step 2: CDP-diacylglycerol <=> Phosphatidylserine. CDP-diacylglycerol + L-Serine <=> CMP + Phosphatidylserine (R01800, EC 2.7.8.8). Catalysed by CDP-diacylglycerol---serine O-phosphatidyltransferase: shn_06225.
Step 3: Phosphatidylserine <=> Phosphatidylethanolamine. Phosphatidylserine <=> Phosphatidylethanolamine + CO2 (R02055, EC 4.1.1.65). Catalysed by phosphatidylserine decarboxylase: shn_06220.

Arginine biosynthesis, ornithine => arginine (module M00844, complete in this genome)
Step 1: Carbamoyl phosphate + L-Ornithine <=> L-Citrulline. Carbamoyl phosphate + L-Ornithine <=> Orthophosphate + L-Citrulline (R01398, EC 2.1.3.3). Catalysed by ornithine carbamoyltransferase: shn_00565, shn_20410, shn_29990, shn_30645.
Step 2: L-Citrulline + L-Aspartate <=> N-(L-Arginino)succinate. ATP + L-Citrulline + L-Aspartate <=> AMP + Diphosphate + N-(L-Arginino)succinate (R01954, EC 6.3.4.5). Catalysed by argininosuccinate synthase: shn_19415.
Step 3: N-(L-Arginino)succinate <=> L-Arginine + Fumarate. N-(L-Arginino)succinate <=> Fumarate + L-Arginine (R01086, EC 4.3.2.1). Catalysed by argininosuccinate lyase: shn_16880, shn_17765.

D-Arginine racemization, D-arginine => L-arginine (module M00947, complete in this genome)
Step 1: D-Arginine <=> 5-Guanidino-2-oxopentanoate. D-Arginine + Acceptor + H2O <=> 5-Guanidino-2-oxopentanoate + Ammonia + Reduced acceptor (R11018, EC 1.4.99.6). Catalysed by D-arginine dehydrogenase: shn_06905.
Step 2: 5-Guanidino-2-oxopentanoate <=> L-Arginine. 5-Guanidino-2-oxopentanoate + NADH + H+ + Ammonia <=> L-Arginine + NAD+ + H2O (R11031, EC 1.4.1.25). Catalysed by L-arginine dehydrogenase: shn_32355. Alternatively: 5-Guanidino-2-oxopentanoate + NADPH + H+ + Ammonia <=> L-Arginine + NADP+ + H2O (R11032, EC 1.4.1.25). Catalysed by L-arginine dehydrogenase: shn_32355.

Cysteine biosynthesis, serine => cysteine (module M00021, complete in this genome)
Step 1: L-Serine <=> O-Acetyl-L-serine. L-Serine + Acetyl-CoA <=> O-Acetyl-L-serine + CoA (R00586, EC 2.3.1.30). Catalysed by serine O-acetyltransferase: shn_09440, shn_15650, shn_27230.
Step 2: O-Acetyl-L-serine + Hydrogen sulfide <=> L-Cysteine. O-Acetyl-L-serine + Hydrogen sulfide <=> L-Cysteine + Acetate (R00897, EC 2.5.1.47). Catalysed by cysteine synthase: shn_07795, shn_22305, shn_30065.

Polyamine biosynthesis, arginine => ornithine => putrescine (module M00134, complete in this genome)
Step 1: L-Arginine <=> L-Ornithine. L-Arginine + H2O <=> L-Ornithine + Urea (R00551, EC 3.5.3.1). Catalysed by arginase: shn_29370.
Step 2: L-Ornithine <=> Putrescine. L-Ornithine <=> Putrescine + CO2 (R00670, EC 4.1.1.17). Catalysed by ornithine decarboxylase: shn_15685.

Glutathione biosynthesis, glutamate => glutathione (module M00118, complete in this genome)
Step 1: L-Glutamate <=> gamma-L-Glutamyl-L-cysteine. ATP + L-Glutamate + L-Cysteine <=> ADP + Orthophosphate + gamma-L-Glutamyl-L-cysteine (R00894, EC 6.3.2.2). Catalysed by glutamate---cysteine ligase: shn_03505.
Step 2: gamma-L-Glutamyl-L-cysteine <=> Glutathione. ATP + gamma-L-Glutamyl-L-cysteine + Glycine <=> ADP + Orthophosphate + Glutathione (R00497, EC 6.3.2.3). Catalysed by glutathione synthase: shn_22275, shn_26545.

Phosphate acetyltransferase-acetate kinase pathway, acetyl-CoA => acetate (module M00579, complete in this genome)
Step 1: Acetyl-CoA <=> Acetyl phosphate. Acetyl-CoA + Orthophosphate <=> CoA + Acetyl phosphate (R00230, EC 2.3.1.8). Catalysed by phosphate acetyltransferase: shn_17170, shn_20495, shn_22095, shn_22900.
Step 2: Acetyl phosphate <=> Acetate. ATP + Acetate <=> ADP + Acetyl phosphate (R00315, EC 2.7.2.1). Catalysed by acetate kinase: shn_20500, shn_22090, shn_30020.

CAM (Crassulacean acid metabolism), light (module M00169, complete in this genome)
Step 1: (S)-Malate <=> Pyruvate + CO2. (S)-Malate + NADP+ <=> Pyruvate + CO2 + NADPH + H+ (R00216, EC 1.1.1.40). Catalysed by malate dehydrogenase (oxaloacetate-decarboxylating)(NADP+): shn_00125, shn_09890.
Step 2: Pyruvate <=> Phosphoenolpyruvate. ATP + Pyruvate + Orthophosphate <=> AMP + Phosphoenolpyruvate + Diphosphate (R00206, EC 2.7.9.1). Catalysed by pyruvate, orthophosphate dikinase: shn_04410.

Proline degradation, proline => glutamate (module M00970, complete in this genome)
Step 1: L-Proline <=> (S)-1-Pyrroline-5-carboxylate. L-Proline + Quinone <=> (S)-1-Pyrroline-5-carboxylate + Hydroquinone (R01253, EC 1.5.5.2). Catalysed by RHH-type transcriptional regulator, proline utilization regulon repressor / proline dehydrogenase / delta 1-pyrroline-5-carboxylate dehydrogenase: putA (shn_16615).
Step 2: (S)-1-Pyrroline-5-carboxylate <=> L-Glutamate 5-semialdehyde. L-Glutamate 5-semialdehyde <=> (S)-1-Pyrroline-5-carboxylate + H2O (R03314). Non-enzymatic.
Step 3: L-Glutamate 5-semialdehyde <=> L-Glutamate. L-Glutamate 5-semialdehyde + NADP+ + H2O <=> L-Glutamate + NADPH + H+ (R13148, EC 1.2.1.88). Catalysed by RHH-type transcriptional regulator, proline utilization regulon repressor / proline dehydrogenase / delta 1-pyrroline-5-carboxylate dehydrogenase: putA.

GDP-L-Fuc biosynthesis, GDP-Man => GDP-L-Fuc (module M01016, complete in this genome)
Step 1: GDP-mannose <=> GDP-4-dehydro-6-deoxy-D-mannose. GDP-mannose <=> GDP-4-dehydro-6-deoxy-D-mannose + H2O (R00888, EC 4.2.1.47). Catalysed by GDPmannose 4,6-dehydratase: shn_24940, shn_27715.
Step 2: GDP-4-dehydro-6-deoxy-D-mannose <=> GDP-L-fucose. GDP-L-fucose + NADP+ <=> GDP-4-dehydro-6-deoxy-D-mannose + NADPH + H+ (R05692, EC 1.1.1.271). Catalysed by GDP-L-fucose synthase: shn_12655, shn_24935, shn_27710.

UDP-GlcA/GalA biosynthesis, UDP-Glc => UDP-GlcA => UDP-GalA (module M00999, complete in this genome)
Step 1: UDP-glucose <=> UDP-glucuronate. UDP-glucose + H2O + 2 NAD+ <=> UDP-glucuronate + 2 NADH + 2 H+ (R00286, EC 1.1.1.22). Catalysed by UDPglucose 6-dehydrogenase: shn_26295.
Step 2: UDP-glucuronate <=> UDP-D-galacturonate (R01385, EC 5.1.3.6). Catalysed by UDP-glucuronate 4-epimerase: shn_26290.

UDP-Galf biosynthesis, UDP-Glc => UDP-Galf (module M01004, complete in this genome)
Step 1: UDP-glucose <=> UDP-alpha-D-galactose (R00291, EC 5.1.3.2). Catalysed by UDP-glucose 4-epimerase: shn_00885.
Step 2: UDP-alpha-D-galactose <=> UDP-alpha-D-galactofuranose (R00505, EC 5.4.99.9). Catalysed by UDP-galactopyranose mutase: shn_01650.

beta-Oxidation (module M00087, partly present)
Step 1: Palmitoyl-CoA <=> trans-Hexadec-2-enoyl-CoA. Palmitoyl-CoA + FAD <=> trans-Hexadec-2-enoyl-CoA + FADH2 (R01279, EC 1.3.8.7). Catalysed by acyl-CoA dehydrogenase: shn_12100, shn_32925, shn_33395.
Step 2: trans-Hexadec-2-enoyl-CoA <=> (S)-3-Hydroxyhexadecanoyl-CoA. (S)-3-Hydroxyhexadecanoyl-CoA <=> trans-Hexadec-2-enoyl-CoA + H2O (R04738, EC 4.2.1.17). Catalysed by enoyl-CoA hydratase: shn_22395; 3-hydroxyacyl-CoA dehydrogenase / enoyl-CoA hydratase / 3-hydroxybutyryl-CoA epimerase: shn_00690.
Step 3: (S)-3-Hydroxyhexadecanoyl-CoA <=> 3-Oxopalmitoyl-CoA. (S)-3-Hydroxyhexadecanoyl-CoA + NAD+ <=> 3-Oxopalmitoyl-CoA + NADH + H+ (R04737, EC 1.1.1.35). Catalysed by 3-hydroxyacyl-CoA dehydrogenase / enoyl-CoA hydratase / 3-hydroxybutyryl-CoA epimerase: shn_00690; 3-hydroxyacyl-CoA dehydrogenase: shn_16000, shn_32545.
Step 4: 3-Oxopalmitoyl-CoA <=> Tetradecanoyl-CoA + Acetyl-CoA. Reaction R03991. No gene is listed for this step.
Step 5: Tetradecanoyl-CoA <=> trans-Tetradec-2-enoyl-CoA. Tetradecanoyl-CoA + FAD <=> trans-Tetradec-2-enoyl-CoA + FADH2 (R03990, EC 1.3.8.7). Catalysed by acyl-CoA dehydrogenase: shn_12100, shn_32925, shn_33395.
Step 6: trans-Tetradec-2-enoyl-CoA <=> (S)-3-Hydroxytetradecanoyl-CoA. (S)-3-Hydroxytetradecanoyl-CoA <=> trans-Tetradec-2-enoyl-CoA + H2O (R04740, EC 4.2.1.17). Catalysed by enoyl-CoA hydratase: shn_22395; 3-hydroxyacyl-CoA dehydrogenase / enoyl-CoA hydratase / 3-hydroxybutyryl-CoA epimerase: shn_00690.
Step 7: (S)-3-Hydroxytetradecanoyl-CoA <=> 3-Oxotetradecanoyl-CoA. (S)-3-Hydroxytetradecanoyl-CoA + NAD+ <=> 3-Oxotetradecanoyl-CoA + NADH (R04739, EC 1.1.1.35). Catalysed by 3-hydroxyacyl-CoA dehydrogenase / enoyl-CoA hydratase / 3-hydroxybutyryl-CoA epimerase: shn_00690; 3-hydroxyacyl-CoA dehydrogenase: shn_16000, shn_32545.
Step 8: 3-Oxotetradecanoyl-CoA <=> Lauroyl-CoA + Acetyl-CoA. Reaction R03858. No gene is listed for this step.
Step 9: Lauroyl-CoA <=> 2-trans-Dodecenoyl-CoA. Lauroyl-CoA + FAD <=> 2-trans-Dodecenoyl-CoA + FADH2 (R03857, EC 1.3.8.7). Catalysed by acyl-CoA dehydrogenase: shn_12100, shn_32925, shn_33395.
Step 10: 2-trans-Dodecenoyl-CoA <=> (S)-3-Hydroxydodecanoyl-CoA. (S)-3-Hydroxydodecanoyl-CoA <=> 2-trans-Dodecenoyl-CoA + H2O (R04170, EC 4.2.1.17). Catalysed by enoyl-CoA hydratase: shn_22395; 3-hydroxyacyl-CoA dehydrogenase / enoyl-CoA hydratase / 3-hydroxybutyryl-CoA epimerase: shn_00690.
Step 11: (S)-3-Hydroxydodecanoyl-CoA <=> 3-Oxododecanoyl-CoA. (S)-3-Hydroxydodecanoyl-CoA + NAD+ <=> 3-Oxododecanoyl-CoA + NADH + H+ (R04741, EC 1.1.1.35). Catalysed by 3-hydroxyacyl-CoA dehydrogenase / enoyl-CoA hydratase / 3-hydroxybutyryl-CoA epimerase: shn_00690; 3-hydroxyacyl-CoA dehydrogenase: shn_16000, shn_32545.
Step 12: 3-Oxododecanoyl-CoA <=> Decanoyl-CoA + Acetyl-CoA. Reaction R04742. No gene is listed for this step.
Step 13: Decanoyl-CoA <=> trans-Dec-2-enoyl-CoA. Decanoyl-CoA + FAD <=> trans-Dec-2-enoyl-CoA + FADH2 (R04754, EC 1.3.8.7). Catalysed by acyl-CoA dehydrogenase: shn_12100, shn_32925, shn_33395.
Step 14: trans-Dec-2-enoyl-CoA <=> (S)-Hydroxydecanoyl-CoA. (S)-Hydroxydecanoyl-CoA <=> trans-Dec-2-enoyl-CoA + H2O (R04744, EC 4.2.1.17). Catalysed by enoyl-CoA hydratase: shn_22395; 3-hydroxyacyl-CoA dehydrogenase / enoyl-CoA hydratase / 3-hydroxybutyryl-CoA epimerase: shn_00690.
Step 15: (S)-Hydroxydecanoyl-CoA <=> 3-Oxodecanoyl-CoA. (S)-Hydroxydecanoyl-CoA + NAD+ <=> 3-Oxodecanoyl-CoA + NADH + H+ (R04743, EC 1.1.1.35). Catalysed by 3-hydroxyacyl-CoA dehydrogenase: shn_16000, shn_32545.
Step 16: 3-Oxodecanoyl-CoA <=> Octanoyl-CoA + Acetyl-CoA. Reaction R03778. No gene is listed for this step.
Step 17: Octanoyl-CoA <=> trans-Oct-2-enoyl-CoA. Octanoyl-CoA + FAD <=> trans-Oct-2-enoyl-CoA + FADH2 (R03777, EC 1.3.8.7). Catalysed by acyl-CoA dehydrogenase: shn_12100, shn_32925, shn_33395.
Step 18: trans-Oct-2-enoyl-CoA <=> (S)-3-Hydroxyoctanoyl-CoA. (S)-3-Hydroxyoctanoyl-CoA <=> trans-Oct-2-enoyl-CoA + H2O (R04746, EC 4.2.1.17). Catalysed by enoyl-CoA hydratase: shn_22395; 3-hydroxyacyl-CoA dehydrogenase / enoyl-CoA hydratase / 3-hydroxybutyryl-CoA epimerase: shn_00690.
Step 19: (S)-3-Hydroxyoctanoyl-CoA <=> 3-Oxooctanoyl-CoA. (S)-3-Hydroxyoctanoyl-CoA + NAD+ <=> 3-Oxooctanoyl-CoA + NADH + H+ (R04745, EC 1.1.1.35). Catalysed by 3-hydroxyacyl-CoA dehydrogenase / enoyl-CoA hydratase / 3-hydroxybutyryl-CoA epimerase: shn_00690; 3-hydroxyacyl-CoA dehydrogenase: shn_16000, shn_32545.
Step 20: 3-Oxooctanoyl-CoA <=> Hexanoyl-CoA + Acetyl-CoA. Reaction R04747. No gene is listed for this step.
Step 21: Hexanoyl-CoA <=> trans-Hex-2-enoyl-CoA. Hexanoyl-CoA + FAD <=> trans-Hex-2-enoyl-CoA + FADH2 (R04751, EC 1.3.8.1, 1.3.8.7). Catalysed by butyryl-CoA dehydrogenase: shn_32705; acyl-CoA dehydrogenase: shn_12100, shn_32925, shn_33395.
Step 22: trans-Hex-2-enoyl-CoA <=> (S)-Hydroxyhexanoyl-CoA. (S)-Hydroxyhexanoyl-CoA <=> trans-Hex-2-enoyl-CoA + H2O (R04749, EC 4.2.1.17). Catalysed by enoyl-CoA hydratase: shn_22395; 3-hydroxyacyl-CoA dehydrogenase / enoyl-CoA hydratase / 3-hydroxybutyryl-CoA epimerase: shn_00690.
Step 23: (S)-Hydroxyhexanoyl-CoA <=> 3-Oxohexanoyl-CoA. (S)-Hydroxyhexanoyl-CoA + NAD+ <=> 3-Oxohexanoyl-CoA + NADH + H+ (R04748, EC 1.1.1.35). Catalysed by 3-hydroxyacyl-CoA dehydrogenase / enoyl-CoA hydratase / 3-hydroxybutyryl-CoA epimerase: shn_00690; 3-hydroxyacyl-CoA dehydrogenase: shn_16000, shn_32545.
Step 24: 3-Oxohexanoyl-CoA <=> Butanoyl-CoA + Acetyl-CoA. Acetyl-CoA + Butanoyl-CoA <=> CoA + 3-Oxohexanoyl-CoA (R01177, EC 2.3.1.9). Catalysed by acetyl-CoA C-acetyltransferase: shn_00695, shn_04140, shn_19355, shn_20360, shn_32710.
Step 25: Butanoyl-CoA <=> Crotonoyl-CoA. Butanoyl-CoA + FAD <=> FADH2 + Crotonoyl-CoA (R01175, EC 1.3.8.1, 1.3.8.7). Catalysed by butyryl-CoA dehydrogenase: shn_32705; acyl-CoA dehydrogenase: shn_12100, shn_32925, shn_33395.
Step 26: Crotonoyl-CoA <=> (S)-3-Hydroxybutanoyl-CoA. (S)-3-Hydroxybutanoyl-CoA <=> Crotonoyl-CoA + H2O (R03026, EC 4.2.1.150, 4.2.1.17). Catalysed by enoyl-CoA hydratase: shn_22395; short-chain-enoyl-CoA hydratase: shn_02840, shn_15900, shn_24240, shn_32915; 3-hydroxyacyl-CoA dehydrogenase / enoyl-CoA hydratase / 3-hydroxybutyryl-CoA epimerase: shn_00690.
Step 27: (S)-3-Hydroxybutanoyl-CoA <=> Acetoacetyl-CoA. (S)-3-Hydroxybutanoyl-CoA + NAD+ <=> Acetoacetyl-CoA + NADH + H+ (R01975, EC 1.1.1.35). Catalysed by 3-hydroxyacyl-CoA dehydrogenase / enoyl-CoA hydratase / 3-hydroxybutyryl-CoA epimerase: shn_00690; 3-hydroxyacyl-CoA dehydrogenase: shn_16000, shn_32545.
Step 28: Acetoacetyl-CoA <=> Acetyl-CoA. 2 Acetyl-CoA <=> CoA + Acetoacetyl-CoA (R00238, EC 2.3.1.9). Catalysed by acetyl-CoA C-acetyltransferase: shn_00695, shn_04140, shn_19355, shn_20360, shn_32710.

Cobalamin biosynthesis, aerobic, uroporphyrinogen III => precorrin 2 => cobyrinate a,c-diamide (module M00925, partly present)
Step 1: Uroporphyrinogen III <=> Precorrin 2. 2 S-Adenosyl-L-methionine + Uroporphyrinogen III <=> 2 S-Adenosyl-L-homocysteine + Precorrin 2 (R03194, EC 2.1.1.107). Catalysed by uroporphyrin-III C-methyltransferase / precorrin-2 dehydrogenase / sirohydrochlorin ferrochelatase: shn_09645; uroporphyrin-III C-methyltransferase: shn_10430.
Step 2: Precorrin 2 <=> Precorrin 3A. S-Adenosyl-L-methionine + Precorrin 2 <=> S-Adenosyl-L-homocysteine + Precorrin 3A + H+ (R03948, EC 2.1.1.130). Catalysed by precorrin-2/cobalt-factor-2 C20-methyltransferase: shn_19580.
Step 3: Precorrin 3A <=> Precorrin 3B. Precorrin 3A + Oxygen + NADH + H+ <=> Precorrin 3B + NAD+ + H2O (R05217, EC 1.14.13.83). Catalysed by precorrin-3B synthase: shn_19590.
Step 4: Precorrin 3B <=> Precorrin 4. S-Adenosyl-L-methionine + Precorrin 3B <=> S-Adenosyl-L-homocysteine + Precorrin 4 (R05180, EC 2.1.1.131). Catalysed by precorrin-3B C17-methyltransferase / cobalt-factor III methyltransferase: shn_19575.
Step 5: Precorrin 4 <=> Precorrin 5. S-Adenosyl-L-methionine + Precorrin 4 <=> S-Adenosyl-L-homocysteine + Precorrin 5 (R05181, EC 2.1.1.133). Catalysed by precorrin-4/cobalt-precorrin-4 C11-methyltransferase: shn_19560.
Step 6: Precorrin 5 <=> Precorrin 6X. Precorrin 6X + Acetate + S-Adenosyl-L-homocysteine <=> Precorrin 5 + S-Adenosyl-L-methionine + H2O (R05219, EC 2.1.1.152). Catalysed by precorrin-6A synthase: shn_19595.
Step 7: Precorrin 6X <=> Precorrin 6Y. Precorrin 6Y + NADP+ <=> Precorrin 6X + NADPH + H+ (R05150, EC 1.3.1.54). Catalysed by precorrin-6A/cobalt-precorrin-6A reductase: shn_19570.
Step 8: Precorrin 6Y <=> Precorrin 8X. 2 S-Adenosyl-L-methionine + Precorrin 6Y <=> 2 S-Adenosyl-L-homocysteine + Precorrin 8X + CO2 (R05149, EC 2.1.1.132). Catalysed by precorrin-6B C5,15-methyltransferase / cobalt-precorrin-6B C5,C15-methyltransferase: shn_19565.
Step 9: Precorrin 8X <=> Hydrogenobyrinate (R05177, EC 5.4.99.61). Catalysed by precorrin-8X/cobalt-precorrin-8 methylmutase: cobH (shn_19585).
Step 10: Hydrogenobyrinate <=> Hydrogenobyrinate a,c diamide. Hydrogenobyrinate + 2 L-Glutamine + 2 ATP + 2 H2O <=> Hydrogenobyrinate a,c diamide + 2 Orthophosphate + 2 L-Glutamate + 2 ADP (R05224, EC 6.3.5.9). Catalysed by cobyrinic acid a,c-diamide synthase: shn_10425.
Step 11: Hydrogenobyrinate a,c diamide <=> Cob(II)yrinate a,c diamide. Hydrogenobyrinate a,c diamide + Cobalt ion + ATP + H2O <=> Cob(II)yrinate a,c diamide + Orthophosphate + ADP + H+ (R05227, EC 6.6.1.2). Catalysed by cobaltochelatase CobS: shn_17650; cobaltochelatase CobT: shn_17655.

Cobalamin biosynthesis, anaerobic, uroporphyrinogen III => sirohydrochlorin => cobyrinate a,c-diamide (module M00924, partly present)
Step 1: Uroporphyrinogen III <=> Precorrin 2. Reaction R03194 (shn_09645, shn_10430), as in step 1 of module M00925.
Step 2: Precorrin 2 <=> Sirohydrochlorin. Precorrin 2 + NAD+ <=> Sirohydrochlorin + NADH + H+ (R03947, EC 1.3.1.76). Catalysed by uroporphyrin-III C-methyltransferase / precorrin-2 dehydrogenase / sirohydrochlorin ferrochelatase: shn_09645.
Step 3: Sirohydrochlorin <=> Cobalt-sirohydrochlorin. Reaction R05807. No gene is listed for this step.
Step 4: Cobalt-sirohydrochlorin <=> Cobalt-factor III. Cobalt-sirohydrochlorin + S-Adenosyl-L-methionine <=> Cobalt-factor III + S-Adenosyl-L-homocysteine (R05808, EC 2.1.1.151). Catalysed by precorrin-2/cobalt-factor-2 C20-methyltransferase: shn_19580.
Step 5: Cobalt-factor III <=> Cobalt-precorrin 4. S-Adenosyl-L-methionine + Cobalt-factor III + Reduced acceptor <=> S-Adenosyl-L-homocysteine + Cobalt-precorrin 4 + Acceptor (R11580, EC 2.1.1.272). Catalysed by precorrin-3B C17-methyltransferase / cobalt-factor III methyltransferase: shn_19575.
Step 6: Cobalt-precorrin 4 <=> Cobalt-precorrin 5A. Cobalt-precorrin 4 + S-Adenosyl-L-methionine <=> Cobalt-precorrin 5A + S-Adenosyl-L-homocysteine (R05810, EC 2.1.1.271). Catalysed by precorrin-4/cobalt-precorrin-4 C11-methyltransferase: shn_19560.
Step 7: Cobalt-precorrin 5A <=> Cobalt-precorrin 5B. Cobalt-precorrin 5A + H2O <=> Cobalt-precorrin 5B + Acetaldehyde (R07772, EC 3.7.1.12). Catalysed by cobalt-precorrin 5A hydrolase: shn_10435.
Step 8: Cobalt-precorrin 5B <=> Cobalt-precorrin 6. Reaction R07773. No gene is listed for this step.
Step 9: Cobalt-precorrin 6 <=> Cobalt-dihydro-precorrin 6. Cobalt-precorrin 6 + NADH + H+ <=> Cobalt-dihydro-precorrin 6 + NAD+ (R05812, EC 1.3.1.106). Catalysed by precorrin-6A/cobalt-precorrin-6A reductase: shn_19570.
Step 10: Cobalt-dihydro-precorrin 6 <=> Cobalt-precorrin 7. Cobalt-dihydro-precorrin 6 + S-Adenosyl-L-methionine <=> Cobalt-precorrin 7 + S-Adenosyl-L-homocysteine + CO2 (R07774, EC 2.1.1.196). Catalysed by precorrin-6B C5,15-methyltransferase / cobalt-precorrin-6B C5,C15-methyltransferase: shn_19565.
Step 11: Cobalt-precorrin 7 <=> Cobalt-precorrin 8. Cobalt-precorrin 7 + S-Adenosyl-L-methionine <=> Cobalt-precorrin 8 + S-Adenosyl-L-homocysteine (R07775, EC 2.1.1.289). Catalysed by precorrin-6B C5,15-methyltransferase / cobalt-precorrin-6B C5,C15-methyltransferase: shn_19565.
Step 12: Cobalt-precorrin 8 <=> Cobyrinate (R05814, EC 5.4.99.60). Catalysed by precorrin-8X/cobalt-precorrin-8 methylmutase: cobH.
Step 13: Cobyrinate <=> Cob(II)yrinate a,c diamide. Cobyrinate + 2 L-Glutamine + 2 ATP + 2 H2O <=> Cob(II)yrinate a,c diamide + 2 L-Glutamate + 2 ADP + 2 Orthophosphate (R05815, EC 6.3.5.11). Catalysed by cobyrinic acid a,c-diamide synthase: shn_10425.

Heme biosynthesis, plants and bacteria, glutamate => heme (module M00121, partly present)
Step 1: L-Glutamate <=> L-Glutamyl-tRNA(Glu). tRNA(Glu) + L-Glutamate + ATP <=> L-Glutamyl-tRNA(Glu) + Diphosphate + AMP (R05578, EC 6.1.1.17). Catalysed by glutamyl-tRNA synthetase: shn_15830.
Step 2: L-Glutamyl-tRNA(Glu) <=> (S)-4-Amino-5-oxopentanoate. Reaction R04109. No gene is listed for this step.
Step 3: (S)-4-Amino-5-oxopentanoate <=> 5-Aminolevulinate. 5-Aminolevulinate <=> (S)-4-Amino-5-oxopentanoate (R02272, EC 5.4.3.8). Catalysed by glutamate-1-semialdehyde 2,1-aminomutase: shn_24890, shn_26180, shn_27700, shn_32480.
Step 4: 5-Aminolevulinate <=> Porphobilinogen. 2 5-Aminolevulinate <=> Porphobilinogen + 2 H2O (R00036, EC 4.2.1.24). Catalysed by porphobilinogen synthase: shn_06590.
Step 5: Porphobilinogen <=> Hydroxymethylbilane. 4 Porphobilinogen + H2O <=> Hydroxymethylbilane + 4 Ammonia (R00084, EC 2.5.1.61). Catalysed by hydroxymethylbilane synthase: shn_18705.
Step 6: Hydroxymethylbilane <=> Uroporphyrinogen III. Hydroxymethylbilane <=> Uroporphyrinogen III + H2O (R03165, EC 4.2.1.75). Catalysed by uroporphyrinogen-III synthase: shn_18710.
